SRR22360818_bin.14 (ParkinsonLab/Chicken_microbiome): Purine metabolism
Organism: an organism or community that the file does not name
19 reactions.
The model file names no subsystems; reactions are grouped by the subsystem or pathway that their identifiers have in BiGG, VMH, KEGG or MetaCyc, so a group may be only a fragment of its pathway.

reaction | equation | compartment | EC | gene rule | PMID
IMP 1,2-hydrolase (decyclizing) | H2O + IMP <-> FAICAR | cytosol | 2.1.2.3, 3.5.4.10 | - | -
10-Formyltetrahydrofolate:5'-phosphoribosyl-5-amino-4-imidazolecarboxamide formyltransferase | 10-Formyltetrahydrofolate + AICAR <-> Tetrahydrofolate + FAICAR | cytosol | 2.1.2.3 | - | -
10-Formyltetrahydrofolate:5'-phosphoribosylglycinamide formyltransferase | 10-Formyltetrahydrofolate + GAR <-> H+ + Tetrahydrofolate + N-Formyl-GAR | cytosol | 2.1.2.2 | - | -
5'-Phosphoribosylformylglycinamide:L-glutamine amido-ligase (ADP-forming) | H2O + ATP + L-Glutamine + N-Formyl-GAR -> H+ + ADP + L-Glutamate + Phosphate + 5'-Phosphoribosylformylglycinamidine | cytosol | 6.3.5.3 | - | -
2-(Formamido)-N1-(5-phosphoribosyl)acetamidine cyclo-ligase (ADP-forming) | ATP + 5'-Phosphoribosylformylglycinamidine -> H+ + ADP + Phosphate + AIR | cytosol | 6.3.3.1 | - | -
IMP:NAD+ oxidoreductase | H2O + NAD + IMP <-> H+ + NADH + XMP | cytosol | 1.1.1.205 | - | -
Xanthosine-5'-phosphate:ammonia ligase (AMP-forming) | NH3 + ATP + XMP -> AMP + 3 H+ + PPi + GMP | cytosol | 6.3.5.2, 6.3.4.1 | - | -
ATP:GMP phosphotransferase | ATP + H+ + GMP <-> ADP + GDP | cytosol | 2.7.4.8 | - | -
Guanosine 5'-monophosphate phosphohydrolase | H2O + GMP -> Phosphate + Guanosine | cytosol | 3.1.3.5 | - | -
Xanthosine 5'-phosphate phosphohydrolase | H2O + XMP -> Phosphate + Xanthosine | cytosol | 3.1.3.5 | - | -
IMP:L-aspartate ligase (GDP-forming) | GTP + L-Aspartate + IMP -> 2 H+ + Phosphate + GDP + Adenylosuccinate | cytosol | 6.3.4.4 | - | -
N6-(1,2-dicarboxyethyl)AMP AMP-lyase (fumarate-forming) | Adenylosuccinate <-> AMP + Fumarate | cytosol | 4.3.2.2 | - | -
1-(5'-Phosphoribosyl)-5-amino-4-(N-succinocarboxamide)-imidazole AMP-lyase | SAICAR <-> H+ + Fumarate + AICAR | cytosol | 4.3.2.2 | - | -
5-Phospho-D-ribosylamine:glycine ligase (ADP-forming) | ATP + 5-Phosphoribosylamine + Glycine -> H+ + ADP + Phosphate + GAR | cytosol | 6.3.4.13 | - | -
1-(5-Phosphoribosyl)-5-amino-4-carboxyimidazole:L-aspartate ligase (ADP-forming) | ATP + L-Aspartate + 5'-Phosphoribosyl-4-carboxy-5-aminoimidazole -> H+ + ADP + Phosphate + SAICAR | cytosol | 6.3.2.6 | - | -
Adenosine 5'-monophosphate phosphohydrolase | H2O + AMP -> Phosphate + Adenosine | cytosol | 3.1.3.5 | - | -
Inosine 5'-monophosphate phosphohydrolase | H2O + IMP -> Phosphate + Inosine | cytosol | 3.1.3.5 | - | -
2'-Deoxyguanosine 5'-monophosphate phosphohydrolase | H2O + dGMP -> Phosphate + Deoxyguanosine | cytosol | 3.1.3.5 | - | -
ATP:(d)GMP phosphotransferase | ATP + H+ + dGMP <-> ADP + dGDP | cytosol | 2.7.4.8 | - | -